Biosynthesis of cofactors - Marmota marmota marmota (Alpine marmot)
KEGG pathway mmma01240
Organism: Marmota marmota marmota (Alpine marmot) (Eukaryotes > Animals > Mammals > Rodents)
Derived from the reference map by orthology, which does not show that the pathway is active here.
Class: Pathway map

Heme biosynthesis, animals and fungi, glycine => heme (module M00868, complete in this genome)
Step 1: Glycine => 5-Aminolevulinate. Succinyl-CoA + Glycine <=> 5-Aminolevulinate + CoA + CO2 (R00830, EC 2.3.1.37). Catalysed by 5-aminolevulinate synthase: Alas1 (107143414), Alas2 (107159879).
Step 2: 5-Aminolevulinate => Porphobilinogen. 2 5-Aminolevulinate <=> Porphobilinogen + 2 H2O (R00036, EC 4.2.1.24). Catalysed by porphobilinogen synthase: Alad (107147678).
Step 3: Porphobilinogen => Hydroxymethylbilane. 4 Porphobilinogen + H2O <=> Hydroxymethylbilane + 4 Ammonia (R00084, EC 2.5.1.61). Catalysed by hydroxymethylbilane synthase: Hmbs (107145787).
Step 4: Hydroxymethylbilane => Uroporphyrinogen III. Hydroxymethylbilane <=> Uroporphyrinogen III + H2O (R03165, EC 4.2.1.75). Catalysed by uroporphyrinogen-III synthase: Uros (107152860).
Step 5: Uroporphyrinogen III => Coproporphyrinogen III. Uroporphyrinogen III <=> Coproporphyrinogen III + 4 CO2 (R03197, EC 4.1.1.37). Catalysed by uroporphyrinogen decarboxylase: Urod (107141831).
Step 6: Coproporphyrinogen III => Protoporphyrinogen IX. Coproporphyrinogen III + Oxygen <=> Protoporphyrinogen IX + 2 CO2 + 2 H2O (R03220, EC 1.3.3.3). Catalysed by coproporphyrinogen III oxidase: Cpox (107136375).
Step 7: Protoporphyrinogen IX => Protoporphyrin. Protoporphyrinogen IX + 3 Oxygen <=> Protoporphyrin + 3 Hydrogen peroxide (R03222, EC 1.3.3.4). Catalysed by protoporphyrinogen/coproporphyrinogen III oxidase: Ppox (107147475).
Step 8: Protoporphyrin => Heme. Protoporphyrin + Fe2+ <=> Heme + 2 H+ (R00310, EC 4.98.1.1). Catalysed by protoporphyrin/coproporphyrin ferrochelatase: Fech (107139308).

NAD biosynthesis, tryptophan => quinolinate => NAD (module M00912, complete in this genome)
Step 1: L-Tryptophan => L-Formylkynurenine. L-Tryptophan + Oxygen <=> L-Formylkynurenine (R00678, EC 1.13.11.11, 1.13.11.52). Catalysed by tryptophan 2,3-dioxygenase: Tdo2 (107141286); indoleamine 2,3-dioxygenase: Ido2 (107159629), Ido1 (107159646).
Step 2: L-Formylkynurenine => L-Kynurenine. L-Formylkynurenine + H2O <=> Formate + L-Kynurenine (R01959, EC 3.5.1.9). Catalysed by arylformamidase: Afmid (107157735).
Step 3: L-Kynurenine => 3-Hydroxy-L-kynurenine. L-Kynurenine + Oxygen + NADPH + H+ <=> 3-Hydroxy-L-kynurenine + NADP+ + H2O (R01960, EC 1.14.13.9). Catalysed by kynurenine 3-monooxygenase: Kmo (107140459).
Step 4: 3-Hydroxy-L-kynurenine => 3-Hydroxyanthranilate. 3-Hydroxy-L-kynurenine + H2O <=> 3-Hydroxyanthranilate + L-Alanine (R02668, EC 3.7.1.3). Catalysed by kynureninase: Kynu (107136828).
Step 5: 3-Hydroxyanthranilate => 2-Amino-3-carboxymuconate semialdehyde. 3-Hydroxyanthranilate + Oxygen <=> 2-Amino-3-carboxymuconate semialdehyde (R02665, EC 1.13.11.6). Catalysed by 3-hydroxyanthranilate 3,4-dioxygenase: Haao (107137327).
Step 6: 2-Amino-3-carboxymuconate semialdehyde => Quinolinate. Quinolinate + H2O <=> 2-Amino-3-carboxymuconate semialdehyde (R04293). Non-enzymatic.
Step 7: Quinolinate => Nicotinate D-ribonucleotide. Nicotinate D-ribonucleotide + Diphosphate + CO2 <=> Quinolinate + 5-Phospho-alpha-D-ribose 1-diphosphate (R03348, EC 2.4.2.19). Catalysed by nicotinate-nucleotide pyrophosphorylase (carboxylating): Qprt (107146939).
Step 8: Nicotinate D-ribonucleotide => Deamino-NAD+. ATP + Nicotinate D-ribonucleotide <=> Diphosphate + Deamino-NAD+ (R03005, EC 2.7.7.1, 2.7.7.18). Catalysed by nicotinamide mononucleotide adenylyltransferase: Nmnat3 (107143353), Nmnat2 (107147216), Nmnat1 (107155517).
Step 9: Deamino-NAD+ => NAD+. ATP + Deamino-NAD+ + L-Glutamine + H2O <=> AMP + Diphosphate + NAD+ + L-Glutamate (R00257, EC 6.3.5.1). Catalysed by NAD+ synthase (glutamine-hydrolysing): Nadsyn1 (107157053).

Ubiquinone biosynthesis, eukaryotes, 4-hydroxybenzoate + polyprenyl-PP => ubiquinone (module M00128, complete in this genome)
Step 1: 4-Hydroxybenzoate + all-trans-Polyprenyl diphosphate => 4-Hydroxy-3-polyprenylbenzoate. all-trans-Polyprenyl diphosphate + 4-Hydroxybenzoate <=> 4-Hydroxy-3-polyprenylbenzoate + Diphosphate (R05000, EC 2.5.1.39). Catalysed by 4-hydroxybenzoate polyprenyltransferase: Coq2 (107153620).
Step 2: 4-Hydroxy-3-polyprenylbenzoate => 3,4-Dihydroxy-5-polyprenylbenzoate. 4-Hydroxy-3-polyprenylbenzoate + 2 Reduced [2Fe-2S] ferredoxin + Oxygen + 2 H+ <=> 3,4-Dihydroxy-5-polyprenylbenzoate + 2 Oxidized [2Fe-2S] ferredoxin + H2O (R08770, EC 1.14.15.45). Catalysed by 4-hydroxy-3-polyprenylbenzoate 5-hydroxylase / 2-methoxy-6-polyprenylphenol 4-hydroxylase: Coq6 (107149096).
Step 3: 3,4-Dihydroxy-5-polyprenylbenzoate => 3-Methoxy-4-hydroxy-5-polyprenylbenzoate. 3,4-Dihydroxy-5-polyprenylbenzoate + S-Adenosyl-L-methionine <=> 3-Methoxy-4-hydroxy-5-polyprenylbenzoate + S-Adenosyl-L-homocysteine (R08771, EC 2.1.1.114). Catalysed by polyprenyldihydroxybenzoate methyltransferase / 3-demethylubiquinol 3-O-methyltransferase: Coq3 (107153945).
Step 4: 3-Methoxy-4-hydroxy-5-polyprenylbenzoate => 2-Polyprenyl-6-methoxyphenol. 3-Methoxy-4-hydroxy-5-polyprenylbenzoate <=> 2-Polyprenyl-6-methoxyphenol + CO2 (R08772, EC 4.1.1.130). Catalysed by 4-hydroxy-3-methoxy-5-polyprenylbenzoate decarboxylase: Coq4 (107152045).
Step 5: 2-Polyprenyl-6-methoxyphenol => 2-Methoxy-6-all-trans-polyprenyl-1,4-benzoquinol. 2-Polyprenyl-6-methoxyphenol + 2 Reduced [2Fe-2S] ferredoxin + Oxygen + 2 H+ <=> 2-Methoxy-6-all-trans-polyprenyl-1,4-benzoquinol + 2 Oxidized [2Fe-2S] ferredoxin + H2O (R13426, EC 1.14.15.46). Catalysed by 4-hydroxy-3-polyprenylbenzoate 5-hydroxylase / 2-methoxy-6-polyprenylphenol 4-hydroxylase: Coq6.
Step 6: 2-Methoxy-6-all-trans-polyprenyl-1,4-benzoquinol => 5-Methoxy-2-methyl-3-(all-trans-polyprenyl)benzene-1,4-diol. S-Adenosyl-L-methionine + 2-Methoxy-6-all-trans-polyprenyl-1,4-benzoquinol <=> S-Adenosyl-L-homocysteine + 5-Methoxy-2-methyl-3-(all-trans-polyprenyl)benzene-1,4-diol (R09737, EC 2.1.1.201). Catalysed by 2-methoxy-6-polyprenyl-1,4-benzoquinol methylase: Coq5 (107158706).
Step 7: 5-Methoxy-2-methyl-3-(all-trans-polyprenyl)benzene-1,4-diol => 2-Polyprenyl-3-methyl-6-methoxy-1,4-benzoquinone. Reaction R13456. No gene is listed for this step.
Step 8: 2-Polyprenyl-3-methyl-6-methoxy-1,4-benzoquinone => 2-Polyprenyl-3-methyl-5-hydroxy-6-methoxy-1,4-benzoquinone. 2-Polyprenyl-3-methyl-6-methoxy-1,4-benzoquinone + NADH + Oxygen <=> 2-Polyprenyl-3-methyl-5-hydroxy-6-methoxy-1,4-benzoquinone + NAD+ + H2O (R13408, EC 1.14.13.253). Catalysed by 3-demethoxyubiquinone 3-hydroxylase (NADH): Coq7 (107146835).
Step 9: 2-Polyprenyl-3-methyl-5-hydroxy-6-methoxy-1,4-benzoquinone => Ubiquinone. 2-Polyprenyl-3-methyl-5-hydroxy-6-methoxy-1,4-benzoquinone + S-Adenosyl-L-methionine <=> Ubiquinone + S-Adenosyl-L-homocysteine (R08781, EC 2.1.1.64). Catalysed by polyprenyldihydroxybenzoate methyltransferase / 3-demethylubiquinol 3-O-methyltransferase: Coq3.

Ascorbate biosynthesis, animals, glucose-1P => ascorbate (module M00129, complete in this genome)
Step 1: D-Glucose 1-phosphate => UDP-glucose. UTP + D-Glucose 1-phosphate <=> Diphosphate + UDP-glucose (R00289, EC 2.7.7.9). Catalysed by UTP--glucose-1-phosphate uridylyltransferase: Ugp2 (107137242).
Step 2: UDP-glucose => UDP-glucuronate. UDP-glucose + H2O + 2 NAD+ <=> UDP-glucuronate + 2 NADH + 2 H+ (R00286, EC 1.1.1.22). Catalysed by UDPglucose 6-dehydrogenase: Ugdh (107139194).
Step 3: UDP-glucuronate => beta-D-Glucuronoside. UDP-glucuronate + ROH <=> UDP + beta-D-Glucuronoside (R01383, EC 2.4.1.17). Catalysed by glucuronosyltransferase: 107133871, 107134958, 107138814, 107138815, 107138816, 107138818, 107139268, 107139270, 107139271, 107139272, 107158795, 107158800.
Step 4: beta-D-Glucuronoside => D-Glucuronate. H2O + beta-D-Glucuronoside <=> D-Glucuronate + Alcohol (R01478, EC 3.2.1.31). Catalysed by beta-glucuronidase: Gusb (107147006).
Step 5: D-Glucuronate => L-Gulonate. L-Gulonate + NADP+ <=> D-Glucuronate + NADPH + H+ (R01481, EC 1.1.1.2). Catalysed by alcohol dehydrogenase (NADP+): Akr1a1 (107141822).
Step 6: L-Gulonate => L-Gulono-1,4-lactone. L-Gulono-1,4-lactone + H2O <=> L-Gulonate (R02933, EC 3.1.1.17). Catalysed by gluconolactonase: 107133721, 107133770, Rgn (107144332).
Step 7: L-Gulono-1,4-lactone => Ascorbate. L-Gulono-1,4-lactone + Oxygen <=> L-xylo-Hexulonolactone + Hydrogen peroxide (R03184, EC 1.1.3.8). Catalysed by L-gulonolactone oxidase: 107153895. Then: Ascorbate <=> L-xylo-Hexulonolactone (R00647). Non-enzymatic. Alternatively: L-Gulono-1,4-lactone + Oxygen <=> Ascorbate + Hydrogen peroxide (R10053, EC 1.1.3.8). Catalysed by L-gulonolactone oxidase: 107153895.

Adenine ribonucleotide biosynthesis, IMP => ADP,ATP (module M00049, complete in this genome)
Step 1: IMP => N6-(1,2-Dicarboxyethyl)-AMP. GTP + IMP + L-Aspartate <=> GDP + Orthophosphate + N6-(1,2-Dicarboxyethyl)-AMP (R01135, EC 6.3.4.4). Catalysed by adenylosuccinate synthase: Adss2 (107140470), Adss1 (107144930).
Step 2: N6-(1,2-Dicarboxyethyl)-AMP => AMP. N6-(1,2-Dicarboxyethyl)-AMP <=> Fumarate + AMP (R01083, EC 4.3.2.2). Catalysed by adenylosuccinate lyase: 107145128, Adsl (107155860).
Step 3: AMP => ADP. ATP + AMP <=> 2 ADP (R00127, EC 2.7.4.3). Catalysed by adenylate kinase: Ak4 (107141688), Ak2 (107141985), Ak5 (107146428), Ak7 (107150392), Ak1 (107152059), Ak8 (107152157), 107158348, 125619557; adenylate kinase: Ak6 (107139430), 125612050; adenylate/nucleoside-diphosphate kinase: Ak9 (107151906). Alternatively: Nucleoside triphosphate + AMP <=> NDP + ADP (R00333, EC 2.7.4.10). Catalysed by nucleoside-triphosphate--adenylate kinase: Ak3 (107148242).
Step 4: ADP => ATP. ATP + NDP <=> ADP + Nucleoside triphosphate (R00331, EC 2.7.4.6). Catalysed by nucleoside-diphosphate kinase: Nme6 (107143525), Nme4 (107146788), Nme7 (107147405), Nme2 (107150435), 107154553; adenylate/nucleoside-diphosphate kinase: Ak9.

Pyrimidine ribonucleotide biosynthesis, UMP => UDP/UTP,CDP/CTP (module M00052, complete in this genome)
Step 1: UMP <=> UDP. ATP + UMP <=> ADP + UDP (R00158, EC 2.7.4.14). Catalysed by UMP-CMP kinase: Cmpk1 (107141787); UMP-CMP kinase 2, mitochondrial: Cmpk2 (107137066).
Step 2: UDP <=> UTP. ATP + UDP <=> ADP + UTP (R00156, EC 2.7.4.6). Catalysed by nucleoside-diphosphate kinase: Nme6, Nme4, Nme7, Nme2, 107154553; adenylate/nucleoside-diphosphate kinase: Ak9.
Step 3: UTP => CTP. ATP + UTP + Ammonia <=> ADP + Orthophosphate + CTP (R00571, EC 6.3.4.2). Catalysed by CTP synthase: Ctps1 (107141898), Ctps2 (107144249). Alternatively: ATP + UTP + L-Glutamine + H2O <=> ADP + Orthophosphate + CTP + L-Glutamate (R00573, EC 6.3.4.2). Catalysed by CTP synthase: Ctps1, Ctps2.
Step 4: CTP <=> CDP. ATP + CDP <=> ADP + CTP (R00570, EC 2.7.4.6). Catalysed by nucleoside-diphosphate kinase: Nme6, Nme4, Nme7, Nme2, 107154553; adenylate/nucleoside-diphosphate kinase: Ak9.

C1-unit interconversion, eukaryotes (module M00141, complete in this genome)
Step 1: Tetrahydrofolate => 5,10-Methylenetetrahydrofolate. 5,10-Methylenetetrahydrofolate + Glycine + H2O <=> Tetrahydrofolate + L-Serine (R00945, EC 2.1.2.1). Catalysed by glycine hydroxymethyltransferase: Shmt2 (107140141), Shmt1 (107157192).
Step 2: 5,10-Methylenetetrahydrofolate <=> 5,10-Methenyltetrahydrofolate. 5,10-Methylenetetrahydrofolate + NADP+ <=> 5,10-Methenyltetrahydrofolate + NADPH (R01220, EC 1.5.1.5). Catalysed by methylenetetrahydrofolate dehydrogenase (NADP+) / methenyltetrahydrofolate cyclohydrolase / formyltetrahydrofolate synthetase: Mthfd1 (107146007). Alternatively: 5,10-Methylenetetrahydrofolate + NAD+ <=> 5,10-Methenyltetrahydrofolate + NADH (R01218, EC 1.5.1.15). Catalysed by methylenetetrahydrofolate dehydrogenase(NAD+) / 5,10-methenyltetrahydrofolate cyclohydrolase: Mthfd2l (107153601), Mthfd2 (107154212).
Step 3: 5,10-Methenyltetrahydrofolate <=> 10-Formyltetrahydrofolate. 5,10-Methenyltetrahydrofolate + H2O <=> 10-Formyltetrahydrofolate + H+ (R01655, EC 3.5.4.9). Catalysed by methylenetetrahydrofolate dehydrogenase (NADP+) / methenyltetrahydrofolate cyclohydrolase / formyltetrahydrofolate synthetase: Mthfd1; methylenetetrahydrofolate dehydrogenase(NAD+) / 5,10-methenyltetrahydrofolate cyclohydrolase: Mthfd2l, Mthfd2.
Step 4: 10-Formyltetrahydrofolate => Tetrahydrofolate. Tetrahydrofolate + Formate + ATP <=> ADP + Orthophosphate + 10-Formyltetrahydrofolate (R00943, EC 6.3.4.3). Catalysed by methylenetetrahydrofolate dehydrogenase (NADP+) / methenyltetrahydrofolate cyclohydrolase / formyltetrahydrofolate synthetase: Mthfd1; monofunctional C1-tetrahydrofolate synthase, mitochondrial: Mthfd1l (107152463).

Coenzyme A biosynthesis, pantothenate => CoA (module M00120, complete in this genome)
Step 1: Pantothenate => D-4'-Phosphopantothenate. ATP + Pantothenate <=> ADP + D-4'-Phosphopantothenate (R03018, EC 2.7.1.33). Catalysed by type II pantothenate kinase: 107135239, Pank2 (107139716), Pank3 (107148051), Pank1 (107154469).
Step 2: D-4'-Phosphopantothenate => (R)-4'-Phosphopantothenoyl-L-cysteine. ATP + D-4'-Phosphopantothenate + L-Cysteine <=> AMP + Diphosphate + (R)-4'-Phosphopantothenoyl-L-cysteine (R04230, EC 6.3.2.51). Catalysed by phosphopantothenate---cysteine ligase (ATP): 107140417, Ppcs (107141886).
Step 3: (R)-4'-Phosphopantothenoyl-L-cysteine => Pantetheine 4'-phosphate. (R)-4'-Phosphopantothenoyl-L-cysteine <=> Pantetheine 4'-phosphate + CO2 (R03269, EC 4.1.1.36). Catalysed by phosphopantothenoylcysteine decarboxylase: Ppcdc (107137936).
Step 4: Pantetheine 4'-phosphate => Dephospho-CoA. ATP + Pantetheine 4'-phosphate <=> Diphosphate + Dephospho-CoA (R03035, EC 2.7.7.3). Catalysed by phosphopantetheine adenylyltransferase / dephospho-CoA kinase: Coasy (107150566).
Step 5: Dephospho-CoA => CoA. ATP + Dephospho-CoA <=> ADP + CoA (R00130, EC 2.7.1.24). Catalysed by phosphopantetheine adenylyltransferase / dephospho-CoA kinase: Coasy.

Molybdenum cofactor biosynthesis, GTP => molybdenum cofactor (module M00880, complete in this genome)
Step 1: GTP => (8S)-3',8-Cyclo-7,8-dihydroguanosine 5'-triphosphate. GTP + S-Adenosyl-L-methionine + Reduced acceptor <=> (8S)-3',8-Cyclo-7,8-dihydroguanosine 5'-triphosphate + 5'-Deoxyadenosine + L-Methionine + Acceptor (R09394, EC 4.1.99.22). Catalysed by GTP 3',8-cyclase / cyclic pyranopterin monophosphate synthase: Mocs1 (107143883).
Step 2: (8S)-3',8-Cyclo-7,8-dihydroguanosine 5'-triphosphate => Precursor Z. (8S)-3',8-Cyclo-7,8-dihydroguanosine 5'-triphosphate + H2O <=> Precursor Z + Diphosphate (R11372, EC 4.6.1.17). Catalysed by GTP 3',8-cyclase / cyclic pyranopterin monophosphate synthase: Mocs1.
Step 3: Precursor Z => Molybdopterin. Precursor Z + 2 Thiocarboxy-[sulfur-carrier protein] <=> Molybdopterin + 2 Sulfur-carrier protein (R09395, EC 2.8.1.12). Catalysed by molybdopterin synthase catalytic subunit: Mocs2 (107151900).
Step 4: Molybdopterin => Adenylated molybdopterin. ATP + Molybdopterin <=> Diphosphate + Adenylated molybdopterin (R09726, EC 2.7.7.75). Catalysed by gephyrin: Gphn (107146189).
Step 5: Adenylated molybdopterin => Molybdoenzyme molybdenum cofactor. Adenylated molybdopterin + Molybdate <=> Molybdoenzyme molybdenum cofactor + AMP + H2O (R09735, EC 2.10.1.1). Catalysed by gephyrin: Gphn.

Lipoic acid biosynthesis, animals and bacteria, octanoyl-ACP => dihydrolipoyl-H => dihydrolipoyl-E2 (module M00883, complete in this genome)
Step 1: Octanoyl-[acp] => [Glycine cleavage system H]-N6-octanoyl-L-lysine. Octanoyl-[acp] + Glycine cleavage system H <=> [Glycine cleavage system H]-N6-octanoyl-L-lysine + Acyl-carrier protein (R12428, EC 2.3.1.181). Catalysed by lipoyl(octanoyl) transferase 2: Lipt2 (107156865).
Step 2: [Glycine cleavage system H]-N6-octanoyl-L-lysine => Dihydrolipoylprotein. [Glycine cleavage system H]-N6-octanoyl-L-lysine + [Fe-S] cluster scaffold protein carrying a [4Fe-4S]2+ cluster + 2 S-Adenosyl-L-methionine + 2 Reduced [2Fe-2S] ferredoxin + 8 H+ <=> Dihydrolipoylprotein + [Fe-S] cluster scaffold protein + 2 Hydrogen sulfide + 4 Fe2+ + 2 L-Methionine + 2 5'-Deoxyadenosine + 2 Oxidized [2Fe-2S] ferredoxin (R12424, EC 2.8.1.8). Catalysed by lipoyl synthase: Lias (107139192).
Step 3: Dihydrolipoylprotein => Enzyme N6-(dihydrolipoyl)lysine. Dihydrolipoylprotein + Lipoyl-carrier protein E2 <=> Glycine cleavage system H + Enzyme N6-(dihydrolipoyl)lysine (R12432, EC 2.3.1.204). Catalysed by lipoyltransferase 1: 107135049, Lipt1 (107154106).

Glutathione biosynthesis, glutamate => glutathione (module M00118, complete in this genome)
Step 1: L-Glutamate => gamma-L-Glutamyl-L-cysteine. ATP + L-Glutamate + L-Cysteine <=> ADP + Orthophosphate + gamma-L-Glutamyl-L-cysteine (R00894, EC 6.3.2.2). Catalysed by glutamate---cysteine ligase catalytic subunit: Gclc (107144008); glutamate---cysteine ligase regulatory subunit: Gclm (107155088).
Step 2: gamma-L-Glutamyl-L-cysteine => Glutathione. ATP + gamma-L-Glutamyl-L-cysteine + Glycine <=> ADP + Orthophosphate + Glutathione (R00497, EC 6.3.2.3). Catalysed by glutathione synthase: Gss (107138716).

De novo pyrimidine biosynthesis, glutamine (+ PRPP) => UMP (module M00051, partly present)
Step 1: L-Glutamine => Carbamoyl phosphate. 2 ATP + L-Glutamine + HCO3- + H2O <=> 2 ADP + Orthophosphate + L-Glutamate + Carbamoyl phosphate (R00575, EC 6.3.5.5). Catalysed by carbamoyl-phosphate synthase / aspartate carbamoyltransferase / dihydroorotase: Cad (107137422).
Step 2: Carbamoyl phosphate => N-Carbamoyl-L-aspartate. Carbamoyl phosphate + L-Aspartate <=> Orthophosphate + N-Carbamoyl-L-aspartate (R01397, EC 2.1.3.2). Catalysed by carbamoyl-phosphate synthase / aspartate carbamoyltransferase / dihydroorotase: Cad.
Step 3: N-Carbamoyl-L-aspartate => (S)-Dihydroorotate. (S)-Dihydroorotate + H2O <=> N-Carbamoyl-L-aspartate (R01993, EC 3.5.2.3). Catalysed by carbamoyl-phosphate synthase / aspartate carbamoyltransferase / dihydroorotase: Cad.
Step 4: (S)-Dihydroorotate => Orotate. (S)-Dihydroorotate + Quinone <=> Orotate + Hydroquinone (R01868, EC 1.3.5.2). Catalysed by dihydroorotate dehydrogenase: Dhodh (107150932).
Step 5: Orotate + 5-Phospho-alpha-D-ribose 1-diphosphate => Orotidine 5'-phosphate. Orotidine 5'-phosphate + Diphosphate <=> Orotate + 5-Phospho-alpha-D-ribose 1-diphosphate (R01870, EC 2.4.2.10). Catalysed by uridine monophosphate synthetase: Umps (107143231).
Step 6: Orotidine 5'-phosphate => UMP. Orotidine 5'-phosphate <=> UMP + CO2 (R00965, EC 4.1.1.23). Catalysed by uridine monophosphate synthetase: Umps.

Heme biosynthesis, bacteria, glutamyl-tRNA => coproporphyrin III => heme (module M00926, partly present)
Step 1: L-Glutamyl-tRNA(Glu) => (S)-4-Amino-5-oxopentanoate. Reaction R04109. No gene is listed for this step.
Step 2: (S)-4-Amino-5-oxopentanoate => 5-Aminolevulinate. Reaction R02272. No gene is listed for this step.
Step 3: 5-Aminolevulinate => Porphobilinogen. Reaction R00036 (Alad), as in step 2 of module M00868.
Step 4: Porphobilinogen => Hydroxymethylbilane. Reaction R00084 (Hmbs), as in step 3 of module M00868.
Step 5: Hydroxymethylbilane => Uroporphyrinogen III. Reaction R03165 (Uros), as in step 4 of module M00868.
Step 6: Uroporphyrinogen III => Coproporphyrinogen III. Reaction R03197 (Urod), as in step 5 of module M00868.
Step 7: Coproporphyrinogen III => Coproporphyrin III. Coproporphyrinogen III + 3 Oxygen <=> Coproporphyrin III + 3 Hydrogen peroxide (R04178, EC 1.3.3.15). Catalysed by protoporphyrinogen/coproporphyrinogen III oxidase: Ppox.
Step 8: Coproporphyrin III => Fe-coproporphyrin III. Fe-coproporphyrin III + 2 H+ <=> Coproporphyrin III + Fe2+ (R11329, EC 4.99.1.9). Catalysed by protoporphyrin/coproporphyrin ferrochelatase: Fech.
Step 9: Fe-coproporphyrin III => Heme. Reaction R11522. No gene is listed for this step.

NAD biosynthesis, aspartate => quinolinate => NAD (module M00115, partly present)
Step 1: L-Aspartate => Iminoaspartate. L-Aspartate + NAD+ <=> Iminoaspartate + NADH + H+ (R07410, EC 1.4.1.21). Catalysed by aspartate dehydrogenase: Aspdh (107151210). Alternatively: L-Aspartate + NADP+ <=> Iminoaspartate + NADPH + H+ (R07407, EC 1.4.1.21). Catalysed by aspartate dehydrogenase: Aspdh.
Step 2: Iminoaspartate => Quinolinate. Reaction R04292. No gene is listed for this step.
Step 3: Quinolinate => Nicotinate D-ribonucleotide. Reaction R03348 (Qprt), as in step 7 of module M00912.
Step 4: Nicotinate D-ribonucleotide => Deamino-NAD+. Reaction R03005 (Nmnat3, Nmnat2, Nmnat1), as in step 8 of module M00912.
Step 5: Deamino-NAD+ => NAD+. Reaction R00257 (Nadsyn1), as in step 9 of module M00912.

Lipoic acid biosynthesis, plants and bacteria, octanoyl-ACP => dihydrolipoyl-E2/H (module M00881, partly present)
Step 1: Octanoyl-[acp] => [Lipoyl-carrier protein E2]-N6-octanoyl-L-lysine. Octanoyl-[acp] + Lipoyl-carrier protein E2 <=> [Lipoyl-carrier protein E2]-N6-octanoyl-L-lysine + Acyl-carrier protein (R12427, EC 2.3.1.181). Catalysed by lipoyltransferase 1: 107135049, Lipt1.
Step 2: [Lipoyl-carrier protein E2]-N6-octanoyl-L-lysine => Enzyme N6-(dihydrolipoyl)lysine. [Lipoyl-carrier protein E2]-N6-octanoyl-L-lysine + [Fe-S] cluster scaffold protein carrying a [4Fe-4S]2+ cluster + 2 S-Adenosyl-L-methionine + 2 Reduced [2Fe-2S] ferredoxin + 8 H+ <=> Enzyme N6-(dihydrolipoyl)lysine + [Fe-S] cluster scaffold protein + 2 Hydrogen sulfide + 4 Fe2+ + 2 L-Methionine + 2 5'-Deoxyadenosine + 2 Oxidized [2Fe-2S] ferredoxin (R12423, EC 2.8.1.8). Catalysed by lipoyl synthase: Lias.
Step 3: From the substrate of step 1: Octanoyl-[acp] => [Glycine cleavage system H]-N6-octanoyl-L-lysine. Reaction R12428 (Lipt2), as in step 1 of module M00883.
Step 4: [Glycine cleavage system H]-N6-octanoyl-L-lysine => Dihydrolipoylprotein. Reaction R12424 (Lias), as in step 2 of module M00883.

Further reactions
* L-Glutamate => L-Glutamyl-tRNA(Glu). tRNA(Glu) + L-Glutamate + ATP <=> L-Glutamyl-tRNA(Glu) + Diphosphate + AMP (R05578, EC 6.1.1.17). Catalysed by glutamyl-tRNA synthetase: 107146377, Ears2 (107146867); bifunctional glutamyl/prolyl-tRNA synthetase: Eprs1 (107140540).
* Malonyl-[acp] methyl ester => 3-Ketoglutaryl-[acp] methyl ester. Malonyl-[acp] methyl ester + Malonyl-[acyl-carrier protein] <=> 3-Ketoglutaryl-[acp] methyl ester + CO2 + Acyl-carrier protein (R10115, EC 2.3.1.179). Catalysed by 3-oxoacyl-[acyl-carrier-protein] synthase II: Oxsm (107145542).
* Glutaryl-[acp] methyl ester => 3-Ketopimeloyl-[acp] methyl ester. Glutaryl-[acp] methyl ester + Malonyl-[acyl-carrier protein] <=> 3-Ketopimeloyl-[acp] methyl ester + CO2 + Acyl-carrier protein (R10119, EC 2.3.1.179). Catalysed by 3-oxoacyl-[acyl-carrier-protein] synthase II: Oxsm.
* Riboflavin => FMN. ATP + Riboflavin <=> ADP + FMN (R00549, EC 2.7.1.26). Catalysed by riboflavin kinase: Rfk (107148290).
* FMN => FAD. ATP + FMN <=> Diphosphate + FAD (R00161, EC 2.7.7.2). Catalysed by FAD synthetase: Flad1 (107156734).
* 5-Methoxy-2-methyl-3-(all-trans-polyprenyl)benzene-1,4-diol => 3-Demethylubiquinol. 5-Methoxy-2-methyl-3-(all-trans-polyprenyl)benzene-1,4-diol + Reduced acceptor + Oxygen <=> 3-Demethylubiquinol + Acceptor + H2O (R12067, EC 1.14.99.60). Catalysed by 3-demethoxyubiquinol 3-hydroxylase: Coq7.
* Cob(II)yrinate a,c diamide => Adenosyl cobyrinate a,c diamide. 2 ATP + 2 Cob(II)yrinate a,c diamide + [Reduced NADPH---hemoprotein reductase] <=> 2 Triphosphate + 2 Adenosyl cobyrinate a,c diamide + [Oxidized NADPH---hemoprotein reductase] (R12184, EC 2.5.1.17). Catalysed by cob(I)alamin adenosyltransferase: Mmab (107154632).
* D-Fructose 6-phosphate => D-Mannose 6-phosphate. D-Mannose 6-phosphate <=> D-Fructose 6-phosphate (R00772, EC 5.3.1.8). Catalysed by mannose-6-phosphate isomerase: Mpi (107137944).
* D-Mannose 6-phosphate <=> D-Mannose 1-phosphate (R01818, EC 5.4.2.8). Catalysed by phosphomannomutase: Pmm2 (107146632), Pmm1 (107155843).
* D-Mannose 1-phosphate => GDP-mannose. GTP + D-Mannose 1-phosphate <=> Diphosphate + GDP-mannose (R00885, EC 2.7.7.13). Catalysed by mannose-1-phosphate guanylyltransferase: Gmppa (107138728), Gmppb (107143478).
* Dihydropteroate => Dihydrofolate. ATP + Dihydropteroate + L-Glutamate <=> ADP + Orthophosphate + Dihydrofolate (R02237, EC 6.3.2.17). Catalysed by folylpolyglutamate synthase: Fpgs (107152061).
* Dihydrofolate <=> Tetrahydrofolate. Tetrahydrofolate + NAD+ <=> Dihydrofolate + NADH + H+ (R00936, EC 1.5.1.3). Catalysed by dihydrofolate reductase: Dhfr (107152324).
* Dihydrofolate <=> Tetrahydrofolate. Tetrahydrofolate + NADP+ <=> Dihydrofolate + NADPH + H+ (R00939, EC 1.5.1.3). Catalysed by dihydrofolate reductase: Dhfr.
* 2-Oxo-3-hydroxy-4-phosphobutanoate <=> O-Phospho-4-hydroxy-L-threonine. O-Phospho-4-hydroxy-L-threonine + 2-Oxoglutarate <=> 2-Oxo-3-hydroxy-4-phosphobutanoate + L-Glutamate (R05085, EC 2.6.1.52). Catalysed by phosphoserine aminotransferase: Psat1 (107148298).
* Pyridoxine phosphate => Pyridoxal phosphate. Pyridoxine phosphate + Oxygen <=> Hydrogen peroxide + Pyridoxal phosphate (R00278, EC 1.4.3.5). Catalysed by pyridoxamine 5'-phosphate oxidase: Pnpo (107160010).
* Thiamin monophosphate => Thiamine. Thiamin monophosphate + H2O <=> Thiamine + Orthophosphate (R02135, EC 3.1.3.1). Catalysed by alkaline phosphatase: 107138793, Alpi (107138794), Alpl (107142157).
* Thiamine => Thiamin diphosphate. ATP + Thiamine <=> AMP + Thiamin diphosphate (R00619, EC 2.7.6.2). Catalysed by thiamine pyrophosphokinase: Tpk1 (107149080).
* L-Valine <=> 3-Methyl-2-oxobutanoic acid. L-Valine + 2-Oxoglutarate <=> 3-Methyl-2-oxobutanoic acid + L-Glutamate (R01214, EC 2.6.1.42). Catalysed by branched-chain amino acid aminotransferase: Bcat2 (107151273), Bcat1 (107152775).
* 3-Aminopropanal => beta-Alanine. 3-Aminopropanal + NAD+ + H2O <=> beta-Alanine + NADH + H+ (R00904, EC 1.2.1.3). Catalysed by aldehyde dehydrogenase (NAD+): Aldh1b1 (107147775), Aldh16a1 (107151252), Aldh2 (107156443), Aldh3a2 (107157132).
* 7,8-Dihydroneopterin 3'-triphosphate => 7,8-Dihydroneopterin. 7,8-Dihydroneopterin 3'-triphosphate + 3 H2O <=> 7,8-Dihydroneopterin + 3 Orthophosphate (R04620, EC 3.1.3.1). Catalysed by alkaline phosphatase: 107138793, Alpi, Alpl.
* Phylloquinol => Vitamin K1 epoxide. Gla protein + Vitamin K1 epoxide + H2O <=> Gla protein precursor + Phylloquinol + CO2 + Oxygen (R05144, EC 4.1.1.90). Catalysed by vitamin K-dependent gamma-carboxylase: Ggcx (107159715).
* Vitamin K1 epoxide => Phylloquinone. Phylloquinone + Oxidized dithiothreitol + H2O <=> Vitamin K1 epoxide + Dithiothreitol (R03511, EC 1.17.4.4). Catalysed by vitamin-K-epoxide reductase (warfarin-sensitive): Vkorc1l1 (107146575), Vkorc1 (107146973).
* Phylloquinone => Phylloquinol. Phylloquinone + NADH + H+ <=> Phylloquinol + NAD+ (R03816, EC 1.6.5.2). Catalysed by NAD(P)H dehydrogenase (quinone): Nqo1 (107150944).
* Heme => Heme O. Heme + H2O + trans,trans-Farnesyl diphosphate <=> Heme O + Diphosphate (R07411, EC 2.5.1.141). Catalysed by heme o synthase: 107159512.
* Heme O => Heme A. Heme O + H2O + 2 Acceptor <=> Heme A + 2 Reduced acceptor (R07412, EC 1.17.99.9). Catalysed by heme a synthase: Cox15 (107149787).
* GTP => 7,8-Dihydroneopterin 3'-triphosphate. GTP + H2O <=> 7,8-Dihydroneopterin 3'-triphosphate + Formate (R00424, EC 3.5.4.16). Catalysed by GTP cyclohydrolase IA: Gch1 (107138290).
* 7,8-Dihydroneopterin 3'-triphosphate => 6-Pyruvoyltetrahydropterin. 7,8-Dihydroneopterin 3'-triphosphate <=> 6-Pyruvoyltetrahydropterin + Triphosphate (R04286, EC 4.2.3.12). Catalysed by 6-pyruvoyltetrahydropterin/6-carboxytetrahydropterin synthase: Pts (107145850).
* 6-Pyruvoyltetrahydropterin => Tetrahydrobiopterin. Tetrahydrobiopterin + 2 NADP+ <=> 6-Pyruvoyltetrahydropterin + 2 NADPH + 2 H+ (R08208, EC 1.1.1.153). Catalysed by sepiapterin reductase: 107137175, 107137176.
* Menaquinol => 2,3-Epoxymenaquinone. 2,3-Epoxymenaquinone + Gla protein + H2O <=> Menaquinol + Gla protein precursor + CO2 + Oxygen (R09991, EC 4.1.1.90). Catalysed by vitamin K-dependent gamma-carboxylase: Ggcx.
* 2,3-Epoxymenaquinone => Menaquinone. 2,3-Epoxymenaquinone + Dithiothreitol <=> Menaquinone + Oxidized dithiothreitol + H2O (R09992, EC 1.17.4.4). Catalysed by vitamin-K-epoxide reductase (warfarin-sensitive): Vkorc1l1, Vkorc1.
* Menaquinone => Menaquinol. Menaquinone + H+ + NADH <=> Menaquinol + NAD+ (R02964, EC 1.6.5.2). Catalysed by NAD(P)H dehydrogenase (quinone): Nqo1.
* NAD+ => NADP+. ATP + NAD+ <=> ADP + NADP+ (R00104, EC 2.7.1.23). Catalysed by NAD+ kinase: Nadk2 (107151117), Nadk (107155581).
* Dihydrofolate <=> Folate. Dihydrofolate + NAD+ <=> Folate + NADH + H+ (R02235, EC 1.5.1.3). Catalysed by dihydrofolate reductase: Dhfr.
* Folate => Tetrahydrofolate. Tetrahydrofolate + 2 NAD+ <=> Folate + 2 NADH + 2 H+ (R00937, EC 1.5.1.3). Catalysed by dihydrofolate reductase: Dhfr.
* Tetrahydrofolate <=> THF-L-glutamate. ATP + Tetrahydrofolate + L-Glutamate <=> ADP + Orthophosphate + THF-L-glutamate (R00942, EC 6.3.2.17). Catalysed by folylpolyglutamate synthase: Fpgs.
* Folate => Tetrahydrofolate. Tetrahydrofolate + 2 NADP+ <=> Folate + 2 NADPH + 2 H+ (R00940, EC 1.5.1.3). Catalysed by dihydrofolate reductase: Dhfr.
* Dihydrofolate <=> Folate. Dihydrofolate + NADP+ <=> Folate + NADPH + H+ (R02236, EC 1.5.1.3). Catalysed by dihydrofolate reductase: Dhfr.
* Enzyme N6-(dihydrolipoyl)lysine <=> Enzyme N6-(lipoyl)lysine. Enzyme N6-(dihydrolipoyl)lysine + NAD+ <=> Enzyme N6-(lipoyl)lysine + NADH + H+ (R07618, EC 1.8.1.4). Catalysed by dihydrolipoyl dehydrogenase: Dld (107144538).
* beta-Carotene => Retinal. beta-Carotene + Oxygen <=> 2 Retinal (R00032, EC 1.13.11.63). Catalysed by beta-carotene 15,15'-dioxygenase: Bco1 (107150873).
* Pyridoxal <=> Pyridoxal phosphate. Pyridoxal phosphate + H2O <=> Pyridoxal + Orthophosphate (R00173, EC 3.1.3.74). Catalysed by pyridoxal phosphate phosphatase PHOSPHO2: Phospho2 (107136908).
* Pyridoxal <=> Pyridoxal phosphate. ATP + Pyridoxal <=> ADP + Pyridoxal phosphate (R00174, EC 2.7.1.35). Catalysed by pyridoxine kinase: Pdxk (107136527).
* L-Methionine => S-Adenosyl-L-methionine. Orthophosphate + Diphosphate + S-Adenosyl-L-methionine <=> ATP + L-Methionine + H2O (R00177, EC 2.5.1.6). Catalysed by S-adenosylmethionine synthetase: Mat2b (107148054), Mat1a (107154434), Mat2a (107159717).
* Nicotinate => Nicotinate D-ribonucleotide. Nicotinate D-ribonucleotide + Diphosphate + ADP + Orthophosphate <=> Nicotinate + 5-Phospho-alpha-D-ribose 1-diphosphate + ATP + H2O + H+ (R01724, EC 6.3.4.21). Catalysed by nicotinate phosphoribosyltransferase: Naprt (107142982).
* Cob(I)alamin => Cobamide coenzyme. ATP + Cob(I)alamin <=> Triphosphate + Cobamide coenzyme (R01492, EC 2.5.1.17). Catalysed by cob(I)alamin adenosyltransferase: Mmab.
* Pyridoxine <=> Pyridoxine phosphate. ATP + Pyridoxine <=> ADP + Pyridoxine phosphate (R01909, EC 2.7.1.35). Catalysed by pyridoxine kinase: Pdxk.
* Pyridoxine <=> Pyridoxine phosphate. Pyridoxine + Orthophosphate <=> Pyridoxine phosphate + H2O (R01911, EC 3.1.3.74). Catalysed by pyridoxal phosphate phosphatase PHOSPHO2: Phospho2.
* Retinol <=> Retinal. Retinol + NAD+ <=> Retinal + NADH + H+ (R02124, EC 1.1.1.105). Catalysed by all-trans-retinol dehydrogenase (NAD+): 107142402.
* 3-(4-Hydroxyphenyl)pyruvate => Homogentisate. 3-(4-Hydroxyphenyl)pyruvate + Oxygen <=> Homogentisate + CO2 (R02521, EC 1.13.11.27). Catalysed by 4-hydroxyphenylpyruvate dioxygenase: 107156408, 107156409.
* L-Cysteine => [Enzyme]-S-sulfanylcysteine. [Enzyme]-cysteine + L-Cysteine <=> [Enzyme]-S-sulfanylcysteine + L-Alanine (R07460, EC 2.8.1.7). Catalysed by cysteine desulfurase: Nfs1 (107138588).
* Retinol <=> Retinal. Retinol + NADP+ <=> Retinal + NADPH + H+ (R08379, EC 1.1.1.300). Catalysed by short-chain dehydrogenase/reductase 3: Dhrs3 (107155480); retinol dehydrogenase 11: Rdh11 (107146325); retinol dehydrogenase 12: Rdh12 (107146335); retinol dehydrogenase 13: Rdh13 (107158911).
* 7,8-Dihydrobiopterin => Tetrahydrobiopterin. Tetrahydrobiopterin + NADP+ <=> 7,8-Dihydrobiopterin + NADPH + H+ (R11765, EC 1.5.1.3). Catalysed by dihydrofolate reductase: Dhfr.
* THF-polyglutamate <=> THF-polyglutamate. ATP + THF-polyglutamate(n) + L-Glutamate <=> ADP + Orthophosphate + THF-polyglutamate(n+1) (R04241, EC 6.3.2.17). Catalysed by folylpolyglutamate synthase: Fpgs.
* THF-polyglutamate => Tetrahydrofolate. THF-polyglutamate + (n-1) H2O <=> Tetrahydrofolate + (n-1) L-Glutamate (R04242, EC 3.4.19.9). Catalysed by gamma-glutamyl hydrolase: Ggh (107142429).

Modules complete in this genome
* Ubiquinone biosynthesis, eukaryotes, 4-hydroxybenzoate + polyprenyl-PP => ubiquinone (M00128)
* Ascorbate biosynthesis, animals, glucose-1P => ascorbate (M00129)
* Adenine ribonucleotide biosynthesis, IMP => ADP,ATP (M00049)
* Pyrimidine ribonucleotide biosynthesis, UMP => UDP/UTP,CDP/CTP (M00052)
* C1-unit interconversion, eukaryotes (M00141)
* Glutathione biosynthesis, glutamate => glutathione (M00118)
* Coenzyme A biosynthesis, pantothenate => CoA (M00120)
* Heme biosynthesis, animals and fungi, glycine => heme (M00868)
* Tetrahydrobiopterin biosynthesis, GTP => BH4 (M00842)
* Lipoic acid biosynthesis, eukaryotes, octanoyl-ACP => dihydrolipoyl-H (M00882)
* Lipoic acid biosynthesis, animals and bacteria, octanoyl-ACP => dihydrolipoyl-H => dihydrolipoyl-E2 (M00883)
* Molybdenum cofactor biosynthesis, GTP => molybdenum cofactor (M00880)
* NAD biosynthesis, tryptophan => quinolinate => NAD (M00912)
